One subsystem of filtered-Reactions.tbl (DriesClose/Validation-PaRMMoSaHN), a genome-scale metabolic model of an organism or community that the file does not name: 5 reactions and 1 gene.

reaction | equation | compartment | EC | gene rule | PMID
acyl-CoA oxidase (octadecanoyl-CoA), peroxisomal | H+ + O2 + strcoa -> H2O2 + (2E)-Octadecenoyl-CoA | cytosol | 1.3.3.6 | BPNJPA_01080 | -
acyl-CoA oxidase (hexadecanoyl-CoA), peroxisomal | O2 + Palmitoyl-CoA -> H2O2 + (2E)-Hexadecenoyl-CoA | cytosol | 1.3.3.6 | BPNJPA_01080 | -
acyl-CoA oxidase | O2 + Myristoyl-CoA -> H2O2 + (2E)-Tetradecenoyl-CoA | cytosol | 1.3.3.6 | BPNJPA_01080 | -
acyl-CoA oxidase (dodecanoyl-CoA), peroxisomal | O2 + Lauroyl-CoA -> H2O2 + (2E)-Dodecenoyl-CoA | cytosol | 1.3.3.6 | BPNJPA_01080 | -
acyl-CoA oxidase (decanoyl-CoA), peroxisomal | O2 + Decanoyl-CoA -> H2O2 + (2E)-Decenoyl-CoA | cytosol | 1.3.3.6 | BPNJPA_01080 | -

Subsystem: fatty acid beta-oxidation (peroxisome, yeast)